Lysine metabolism in Escherichia coli 180200
Subsystem of AGORA2 Escherichia coli 180200, a genome-scale metabolic model of Escherichia coli 180200, version 2.01. It holds 21 reactions and 24 genes.

- N2-Acetyl-L-aminoadipyl-delta-phosphate + NADPH => N2-Acetyl-L-aminoadipate semialdehyde + NADP+ + phosphate in the cytosol. Lysine biosynthesis AAA pathway 2/AcetylCoA to Lysine, encoded by WP_001289162.1 or WP_000799956.1 or EC180200_RS20260.
- H2O + Lysopine + NADP+ <=> H+ + L-lysine + NADPH + Pyruvate in the cytosol. N2-(D-1-carboxylethyl)-L-lysine:NADP+ oxidoreductase (L-lysine-forming), encoded by WP_001295331.1 or EC180200_RS03790.
- L-lysine <=> (3S)-3,6-Diaminohexanoate in the cytosol. Lysine 2,3-aminomutase (EC 5.4.3.2), encoded by EC180200_RS24330.
- H+ + L-lysine => 1,5-Diaminopentane + CO2 in the cytosol. lysine decarboxylase (EC 4.1.1.18), encoded by (WP_001295380.1 or WP_000978647.1) or EC180200_RS24205 or EC180200_RS02830.
- 1,5-Diaminopentane + 2-Oxoglutarate => L-glutamate + H2O + H+ + Piperideine in the cytosol. Cadaverine aminotranferase, no gene assigned.
- 5-Aminopentanoate + 2-Oxoglutarate <=> L-glutamate + 5-Oxopentanoate in the cytosol. 5-aminopentanoate:2-oxoglutarate aminotransferase (EC 2.6.1.48), no gene assigned.
- 2-Oxoglutarate + N-Succinyl-LL-2,6-diaminoheptanedioate <=> L-glutamate + N-Succinyl-2-L-amino-6-oxoheptanedioate in the cytosol. succinyldiaminopimelate transaminase (EC 2.6.1.17), encoded by 1116104.3.3778_8.peg.
- H2O + NAD+ + 5-Oxopentanoate <=> Glutarate + 2 H+ + NADH in the cytosol. glutarate-semialdehyde:NAD+ oxidoreductase (EC 1.2.1.20), no gene assigned.
- ATP + CoA + Glutarate => ADP + glutaryl-CoA(5-) + phosphate in the cytosol. glutaryl-CoA synthetase (EC 6.2.1.6), no gene assigned.
- 2 H2O + NAD+ + Piperideine => 5-Aminopentanoate + H+ + NADH in the cytosol. Piperideine dehydrogenase (EC 1.5.1), no gene assigned.
- L-lysine <=> D-lysine in the cytosol. Lysine racemase, encoded by EC180200_RS22675 or EC180200_RS14325.
- D-lysine <=> 2,5-Diaminohexanoate in the cytosol. D-2,6-Diaminohexanoic acid 5,6-aminomutase, encoded by WP_000045291.1.
- L-Aspartate 4-semialdehyde + Pyruvate <=> 4-hydroxy-tetrahydrodipicolinate + H2O + H+ in the cytosol. 4-hydroxy-tetrahydrodipicolinate synthase, encoded by 1116104.3.2848.peg.
- 4-hydroxy-tetrahydrodipicolinate + H+ + NADH <=> H2O + NAD+ + 2,3,4,5-Tetrahydrodipicolinate in the cytosol. 4-hydroxy-tetrahydrodipicolinate reductase, encoded by 1116104.3.343.peg.
- H2O + Succinyl-CoA + 2,3,4,5-Tetrahydrodipicolinate => CoA + N-Succinyl-2-L-amino-6-oxoheptanedioate in the cytosol. tetrahydrodipicolinate succinylase (EC 2.3.1.117), encoded by 1116104.3.485.peg.
- H2O + N6-Acetyl-LL-2,6-diaminoheptanedioate <=> LL-2,6-Diaminoheptanedioate + Acetate in the cytosol. N-acetyl-L,L-diaminopimelate deacetylase (EC 3.5.1.47), encoded by 1116104.3.4270_17.peg.
- LL-2,6-Diaminoheptanedioate <=> meso-2,6-Diaminoheptanedioate in the cytosol. diaminopimelate epimerase (EC 5.1.1.7), encoded by EC180200_RS22440 or WP_001160654.1.
- meso-2,6-Diaminoheptanedioate + H+ => CO2 + L-lysine in the cytosol. diaminopimelate decarboxylase (EC 4.1.1.20), encoded by 1116104.3.2531_21.peg or 1116104.3.4291_22.peg.
- S-Adenosyl-L-methionine + Peptidyl-L-lysine => Protein N6-Methyl-L-Lysine + S-Adenosyl-L-homocysteine in the cytosol. HMR 6975 (EC 2.1.1.43), encoded by EC180200_RS13805.
- Protein N6-Methyl-L-Lysine + S-Adenosyl-L-methionine => Protein N6,N6-dimethyl-L-lysine + S-Adenosyl-L-homocysteine in the cytosol. S-Adenosyl-L-Methionine:Cytochrome-C-L-Lysine N6-Methyltransferase (EC 2.1.1.43), encoded by EC180200_RS13805.
- H2O + N-Succinyl-LL-2,6-diaminoheptanedioate => LL-2,6-Diaminoheptanedioate + Succinate in the cytosol. succinyl-diaminopimelate desuccinylase (EC 3.5.1.18), encoded by 1116104.3.2840.peg.

Genes: 1116104.3.343.peg, 1116104.3.2848.peg, WP_001289162.1, WP_000799956.1, EC180200_RS20260, WP_001295331.1, EC180200_RS03790, WP_000045291.1, 1116104.3.4270_17.peg, 1116104.3.2531_21.peg, 1116104.3.4291_22.peg, EC180200_RS22440, WP_001160654.1, EC180200_RS13805, EC180200_RS24330, WP_001295380.1, WP_000978647.1, EC180200_RS24205, EC180200_RS02830, EC180200_RS22675, EC180200_RS14325, 1116104.3.2840.peg, 1116104.3.3778_8.peg, 1116104.3.485.peg